PlantCoreMetabolism v1.3.0 (Toepfer-Lab/Metabolic_Plasticity_C4): glycolysisI
Organism: an organism or community that the file does not name
20 reactions.

reaction | equation | compartment | EC | gene rule | PMID
3PGAREARR-RXN:Phosphoglycerate mutase | 3-Phosphoglycerate <=> 2-PG | plastid | 5.4.2.1 | - | -
2PGADEHYDRAT-RXN:Phosphopyruvate hydratase | 2-PG <=> H2O + PHOSPHO-ENOL-PYRUVATE | plastid | 4.2.1.11 | - | -
PEPDEPHOS-RXN:Pyruvate kinase | PHOSPHO-ENOL-PYRUVATE + 0.9 H+ + ADP => Pyruvate + ATP | plastid | 2.7.1.40 | - | -
3PGAREARR-RXN:Phosphoglycerate mutase | 3-Phosphoglycerate <=> 2-PG | cytoplasm | 5.4.2.1 | - | -
2PGADEHYDRAT-RXN:Phosphopyruvate hydratase | 2-PG <=> H2O + PHOSPHO-ENOL-PYRUVATE | cytoplasm | 4.2.1.11 | - | -
PEPDEPHOS-RXN:Pyruvate kinase | 0.85 H+ + PHOSPHO-ENOL-PYRUVATE + ADP => Pyruvate + ATP | cytoplasm | 2.7.1.40 | - | -
PGLUCISOM-RXN:Glucose-6-phosphate isomerase | GLC-6-P <=> FRUCTOSE-6P | cytoplasm | 5.3.1.9 | - | -
6PFRUCTPHOS-RXN:NIL | FRUCTOSE-6P + ATP => 0.85 H+ + FRUCTOSE-16-DIPHOSPHATE + ADP | cytoplasm | 2.7.1.11 | - | -
F16ALDOLASE-RXN:Fructose-bisphosphate aldolase | FRUCTOSE-16-DIPHOSPHATE <=> DIHYDROXY-ACETONE-PHOSPHATE + Glyceraldehyde3-phosphate | cytoplasm | 4.1.2.13 | - | -
TRIOSEPISOMERIZATION-RXN:Triosephosphate isomerase | Glyceraldehyde3-phosphate <=> DIHYDROXY-ACETONE-PHOSPHATE | cytoplasm | 5.3.1.1 | - | -
GAPOXNPHOSPHN-RXN:Glyceraldehyde 3-phosphate dehydrogenase (phosphorylating) | Glyceraldehyde3-phosphate + NAD + Pi <=> 1.3 H+ + NADH + 1,3-Bisphospho-D-glycerate | cytoplasm | 1.2.1.12 | - | -
PHOSGLYPHOS-RXN:Phosphoglycerate kinase | 0.15 H+ + 3-Phosphoglycerate + ATP <=> 1,3-Bisphospho-D-glycerate + ADP | cytoplasm | 2.7.2.3 | - | -
F16BDEPHOS-RXN:Fructose-bisphosphatase | 0.3 H+ + FRUCTOSE-16-DIPHOSPHATE + H2O => FRUCTOSE-6P + Pi | cytoplasm | 3.1.3.11 | - | -
PGLUCISOM-RXN:Glucose-6-phosphate isomerase | GLC-6-P <=> FRUCTOSE-6P | plastid | 5.3.1.9 | - | -
6PFRUCTPHOS-RXN:NIL | FRUCTOSE-6P + ATP => 0.9 H+ + FRUCTOSE-16-DIPHOSPHATE + ADP | plastid | 2.7.1.11 | - | -
F16ALDOLASE-RXN:Fructose-bisphosphate aldolase | FRUCTOSE-16-DIPHOSPHATE <=> Glyceraldehyde3-phosphate + DIHYDROXY-ACETONE-PHOSPHATE | plastid | 4.1.2.13 | - | -
TRIOSEPISOMERIZATION-RXN:Triosephosphate isomerase | Glyceraldehyde3-phosphate <=> DIHYDROXY-ACETONE-PHOSPHATE | plastid | 5.3.1.1 | - | -
GAPOXNPHOSPHN-RXN:Glyceraldehyde 3-phosphate dehydrogenase (phosphorylating) | Glyceraldehyde3-phosphate + Pi + NAD <=> H+ + NADH + 1,3-Bisphospho-D-glycerate | plastid | 1.2.1.12 | - | -
PHOSGLYPHOS-RXN:Phosphoglycerate kinase | 0.1 H+ + 3-Phosphoglycerate + ATP <=> 1,3-Bisphospho-D-glycerate + ADP | plastid | 2.7.2.3 | - | -
F16BDEPHOS-RXN:Fructose-bisphosphatase | FRUCTOSE-16-DIPHOSPHATE + H2O => Pi + FRUCTOSE-6P | plastid | 3.1.3.11 | - | -